Glycerophospholipid metabolism in Bacteroides sp. 3_1_33FAA
Subsystem of AGORA 1.03 Bacteroides sp. 3_1_33FAA, a genome-scale metabolic model of Bacteroides sp. 3_1_33FAA. It holds 95 reactions and 16 genes.

1. 1-tetradecanoyl-sn-glycerol 3-phosphate O-acyltransferase (n-C12:0) (AGPAT120), EC 2.3.1.51
   1-acyl-sn-glycerol 3-phosphate(2-) + Dodecanoyl-ACP (n-C12:0ACP) => acyl carrier protein + 1,2-didodecanoyl-sn-glycerol 3-phosphate  (cytosol)
   Genes: 457391.3.peg.2075 or 457391.3.peg.858

2. 2-methylbutanoyl-CoA[acyl-carrier-protein] transferase (2MBCOATA)
   2-methylbutanoyl-CoA(4-) + acyl carrier protein <=> 2-methylbutanoyl-ACP,2-methylbutyryl-ACP + CoA  (cytosol)
   Genes: 457391.3.peg.1553

3. 14-methyl-hexa-decanoyl-ACP[acyl-carrier-protein] transferase (AIHPDCOATA)
   14-methyl-hexa-decanoyl-ACP + CoA <=> acyl carrier protein + fa12coa,Anteiso-C17:0 CoA Anteisoheptadecanoyl-CoA  (cytosol)
   Genes: 457391.3.peg.1553

4. 12-methyl-tetra-decanoyl-ACP[acyl-carrier-protein] transferase (AIPDCOATA)
   12-methyl-tetra-decanoyl-ACP + CoA <=> acyl carrier protein + fa4coa,Anteiso-C15:0 CoA Anteisopentadecanoyl-CoA  (cytosol)
   Genes: 457391.3.peg.1553

5. 2-methylpropionyl-CoA[acyl-carrier-protein] transferase (IBCOATA)
   acyl carrier protein + isobutyryl-CoA(4-) <=> 2-methylpropionyl-ACP,isobutyryl-ACP + CoA  (cytosol)
   Genes: 457391.3.peg.1553

6. 14-methyl-pentadecanoyl-ACP[acyl-carrier-protein] transferase (IHDCOATA)
   14-methyl-pentadecanoyl-ACP + CoA <=> acyl carrier protein + fa6coa,Iso-C16:0 CoA Isohexadecanoyl-CoA  (cytosol)
   Genes: 457391.3.peg.1553

7. 15-methyl-hexa-decanoyl-ACP[acyl-carrier-protein] transferase (IHPDCOATA)
   15-methyl-hexa-decanoyl-ACP + CoA <=> acyl carrier protein + fa11coa, Iso-C17:0 CoA Isoheptadecanoyl-CoA  (cytosol)
   Genes: 457391.3.peg.1553

8. 13-methyl-tetra-decanoyl-ACP[acyl-carrier-protein] transferase (IPDCOATA)
   13-methyl-tetra-decanoyl-ACP + CoA <=> acyl carrier protein + fa3coa,Iso-C15:0 CoA Isopentadecanoyl-CoA  (cytosol)
   Genes: 457391.3.peg.1553

9. 12-methyl-tridecanoyl-ACP[acyl-carrier-protein] transferase (ITDCOATA)
   12-methyl-tridecanoyl-ACP + CoA <=> acyl carrier protein + fa1coa,Iso-C14:0 CoA Isotetradecanoyl-CoA  (cytosol)
   Genes: 457391.3.peg.1553

10. 3-methylbutanoyl-CoA[acyl-carrier-protein] transferase (IVCOATA)
   acyl carrier protein + Isovaleryl-CoA <=> 3-methylbutanoyl-ACP,isovaleryl-ACP + CoA  (cytosol)
   Genes: 457391.3.peg.1553

11. hexadecanoyl-ACP[acyl-carrier-protein] transferase (PMTCOATA)
   CoA + Palmitoyl-ACP (n-C16:0ACP) <=> acyl carrier protein + Palmitoyl-CoA (n-C16:0CoA)  (cytosol)
   Genes: 457391.3.peg.1553

12. stearyl-ACP[acyl-carrier-protein] transferase (STCOATA)
   CoA + Octadecanoyl-ACP (n-C18:0ACP) <=> acyl carrier protein + Stearoyl-CoA (n-C18:0CoA)  (cytosol)
   Genes: 457391.3.peg.1553

13. tetradecanoyl-ACP[acyl-carrier-protein] transferase (TDCOATA)
   CoA + Myristoyl-ACP (n-C14:0ACP) <=> acyl carrier protein + Tetradecanoyl-CoA (n-C14:0CoA)  (cytosol)
   Genes: 457391.3.peg.1553

14. myristoyl-1-acylglycerol-3-phosphate O-acyltransferase (ACOAAGPAT140)
   1-tetradecanoyl-sn-glycerol 3-phosphate + Tetradecanoyl-CoA (n-C14:0CoA) => CoA + 1,2-ditetradecanoyl-sn-glycerol 3-phosphate  (cytosol)
   Genes: 457391.3.peg.2075 or 457391.3.peg.858

15. CDP-diacylglycerol synthetase (n-C14:0) (DASYN140), EC 2.7.7.41
   CTP + H+ + 1,2-ditetradecanoyl-sn-glycerol 3-phosphate => CDP-1,2-ditetradecanoylglycerol + Diphosphate  (cytosol)
   Genes: 457391.3.peg.3980

16. Phosphatidylserine syntase (n-C14:0) (PSSA140)
   CDP-1,2-ditetradecanoylglycerol + L-serine => CMP + H+ + phosphatidylserine (ditetradecanoyl, n-C14:0)  (cytosol)
   Genes: 457391.3.peg.3937

17. Phosphatidylserine decarboxylase (n-C14:0) (PSD140)
   H+ + phosphatidylserine (ditetradecanoyl, n-C14:0) => CO2 + phosphatidylethanolamine (ditetradecanoyl, n-C14:0)  (cytosol)
   Genes: 457391.3.peg.3938

18. stearoyl-1-acylglycerol-3-phosphate O-acyltransferase (ACOAAGPAT180)
   1-octadecanoyl-sn-glycerol 3-phosphate + Stearoyl-CoA (n-C18:0CoA) => CoA + 1,2-dioctadecanoyl-sn-glycerol 3-phosphate  (cytosol)
   Genes: 457391.3.peg.2075 or 457391.3.peg.858

19. CDP-diacylglycerol synthetase (n-C18:0) (DASYN180), EC 2.7.7.41
   CTP + H+ + 1,2-dioctadecanoyl-sn-glycerol 3-phosphate => CDP-1,2-dioctadecanoylglycerol + Diphosphate  (cytosol)
   Genes: 457391.3.peg.3980

20. Phosphatidylserine syntase (n-C18:0) (PSSA180), EC 2.7.8.8
   CDP-1,2-dioctadecanoylglycerol + L-serine => CMP + H+ + phosphatidylserine (dioctadecanoyl, n-C18:0)  (cytosol)
   Genes: 457391.3.peg.3937

21. Phosphatidylserine decarboxylase (n-C18:0) (PSD180), EC 4.1.1.65
   H+ + phosphatidylserine (dioctadecanoyl, n-C18:0) => CO2 + phosphatidylethanolamine (dioctadecanoyl, n-C18:0)  (cytosol)
   Genes: 457391.3.peg.3938

22. palmitoyl-1-acylglycerol-3-phosphate O-acyltransferase (ACOAAGPAT160)
   1-hexadecanoyl-sn-glycerol 3-phosphate + Palmitoyl-CoA (n-C16:0CoA) => CoA + 1,2-dihexadecanoyl-sn-glycerol 3-phosphate  (cytosol)
   Genes: 457391.3.peg.2075 or 457391.3.peg.858

23. CDP-diacylglycerol synthetase (n-C16:0) (DASYN160), EC 2.7.7.41
   CTP + H+ + 1,2-dihexadecanoyl-sn-glycerol 3-phosphate => CDP-1,2-dihexadecanoylglycerol + Diphosphate  (cytosol)
   Genes: 457391.3.peg.3980

24. Phosphatidylserine syntase (n-C16:0) (PSSA160), EC 2.7.8.8
   CDP-1,2-dihexadecanoylglycerol + L-serine => CMP + H+ + phosphatidylserine (dihexadecanoyl, n-C16:0)  (cytosol)
   Genes: 457391.3.peg.3937

25. Phosphatidylserine decarboxylase (n-C16:0) (PSD160), EC 4.1.1.65
   H+ + phosphatidylserine (dihexadecanoyl, n-C16:0) => CO2 + phosphatidylethanolamine (dihexadecanoyl, n-C16:0)  (cytosol)
   Genes: 457391.3.peg.3938

26. isotetradecanoyl-1-acylglycerol-3-phosphate O-acyltransferase (ACOAAGPATI14)
   1-isotetradecanoyl-sn-glycerol 3-phosphate (12-methyl-tridecanoyl, iso-C14) + fa1coa,Iso-C14:0 CoA Isotetradecanoyl-CoA => CoA + H+ + 1,2-diisotetradecanoyl-sn-glycerol 3-phosphate (12-methyl-tridecanoyl, iso-C14)  (cytosol)
   Genes: 457391.3.peg.2075 or 457391.3.peg.858

27. isotetradecanoyl-phosphatidate cytidylyltransferase (DASYNI14)
   CTP + H+ + 1,2-diisotetradecanoyl-sn-glycerol 3-phosphate (12-methyl-tridecanoyl, iso-C14) => CDP-1,2-diisotetradecanoylglycerol (12-methyl-tridecanoyl, iso-C14) + Diphosphate  (cytosol)
   Genes: 457391.3.peg.3980

28. isotetradecanoyl-CDPdiacylglycerol-serine O-phosphatidyltransferase (PSSAI14)
   CDP-1,2-diisotetradecanoylglycerol (12-methyl-tridecanoyl, iso-C14) + L-serine => CMP + H+ + Phosphatidylserine (12-methyl-tridecanoyl, iso-C14)  (cytosol)
   Genes: 457391.3.peg.3937

29. isotetradecanoyl-phosphatidylserine decarboxylase (PSDI14)
   H+ + Phosphatidylserine (12-methyl-tridecanoyl, iso-C14) => CO2 + Phosphatidylethanolamine (12-methyl-tridecanoyl, iso-C14)  (cytosol)
   Genes: 457391.3.peg.3938

30. isopentadecanoyl-1-acylglycerol-3-phosphate O-acyltransferase (ACOAAGPATI15)
   1-isopentadecanoyl-sn-glycerol 3-phosphate (13-methyl-tetradecanoyl, iso-C15) + fa3coa,Iso-C15:0 CoA Isopentadecanoyl-CoA => CoA + H+ + 1,2-diisopentadecanoyl-sn-glycerol 3-phosphate (13-methyl-tetradecanoyl, iso-C15)  (cytosol)
   Genes: 457391.3.peg.2075 or 457391.3.peg.858

31. isopentadecanoyl-phosphatidate cytidylyltransferase (DASYNI15)
   CTP + H+ + 1,2-diisopentadecanoyl-sn-glycerol 3-phosphate (13-methyl-tetradecanoyl, iso-C15) => CDP-1,2-diisopentadecanoylglycerol (13-methyl-tetradecanoyl, iso-C15) + Diphosphate  (cytosol)
   Genes: 457391.3.peg.3980

32. isopentadecanoyl-CDPdiacylglycerol-serine O-phosphatidyltransferase (PSSAI15)
   CDP-1,2-diisopentadecanoylglycerol (13-methyl-tetradecanoyl, iso-C15) + L-serine => CMP + H+ + Phosphatidylserine (13-methyl-tetradecanoyl, iso-C15)  (cytosol)
   Genes: 457391.3.peg.3937

33. isopentadecanoyl-phosphatidylserine decarboxylase (PSDI15)
   H+ + Phosphatidylserine (13-methyl-tetradecanoyl, iso-C15) => CO2 + Phosphatidylethanolamine (13-methyl-tetradecanoyl, iso-C15)  (cytosol)
   Genes: 457391.3.peg.3938

34. isoheptadecanoyl-1-acylglycerol-3-phosphate O-acyltransferase (ACOAAGPATI17)
   1-isoheptadecanoyl-sn-glycerol 3-phosphate (15-methyl-hexadecanoyl, iso-C17) + fa11coa, Iso-C17:0 CoA Isoheptadecanoyl-CoA => CoA + 1,2-diisoheptadecanoyl-sn-glycerol 3-phosphate (15-methyl-hexadecanoyl, iso-C17)  (cytosol)
   Genes: 457391.3.peg.2075 or 457391.3.peg.858

35. isoheptadecanoyl-phosphatidate cytidylyltransferase (DASYNI17)
   CTP + H+ + 1,2-diisoheptadecanoyl-sn-glycerol 3-phosphate (15-methyl-hexadecanoyl, iso-C17) => CDP-1,2-diisoheptadecanoylglycerol (15-methyl-hexadecanoyl, iso-C17) + Diphosphate  (cytosol)
   Genes: 457391.3.peg.3980

36. isoheptadecanoyl-CDPdiacylglycerol-serine O-phosphatidyltransferase (PSSAI17)
   CDP-1,2-diisoheptadecanoylglycerol (15-methyl-hexadecanoyl, iso-C17) + L-serine => CMP + H+ + Phosphatidylserine (15-methyl-hexadecanoyl, iso-C17)  (cytosol)
   Genes: 457391.3.peg.3937

37. isoheptadecanoyl-phosphatidylserine decarboxylase (PSDI17)
   H+ + Phosphatidylserine (15-methyl-hexadecanoyl, iso-C17) => CO2 + Phosphatidylethanolamine (15-methyl-hexadecanoyl, iso-C17)  (cytosol)
   Genes: 457391.3.peg.3938

38. isohexadecanoyl-1-acylglycerol-3-phosphate O-acyltransferase (ACOAAGPATI16)
   1-isohexadecanoyl-sn-glycerol 3-phosphate (14-methyl-pentadecanoyl, iso-C16) + fa6coa,Iso-C16:0 CoA Isohexadecanoyl-CoA => CoA + H+ + 1,2-diisohexadecanoyl-sn-glycerol 3-phosphate (14-methyl-pentadecanoyl, iso-C16)  (cytosol)
   Genes: 457391.3.peg.2075 or 457391.3.peg.858

39. isohexadecanoyl-phosphatidate cytidylyltransferase (DASYNI16)
   CTP + H+ + 1,2-diisohexadecanoyl-sn-glycerol 3-phosphate (14-methyl-pentadecanoyl, iso-C16) => CDP-1,2-diisohexadecanoylglycerol (14-methyl-pentadecanoyl, iso-C16) + Diphosphate  (cytosol)
   Genes: 457391.3.peg.3980

40. isohexadecanoyl-CDPdiacylglycerol-serine O-phosphatidyltransferase (PSSAI16)
   CDP-1,2-diisohexadecanoylglycerol (14-methyl-pentadecanoyl, iso-C16) + L-serine => CMP + H+ + Phosphatidylserine (14-methyl-pentadecanoyl, iso-C16)  (cytosol)
   Genes: 457391.3.peg.3937

41. isohexadecanoyl-phosphatidylserine decarboxylase (PSDI16)
   H+ + Phosphatidylserine (14-methyl-pentadecanoyl, iso-C16) => CO2 + Phosphatidylethanolamine (14-methyl-pentadecanoyl, iso-C16)  (cytosol)
   Genes: 457391.3.peg.3938

42. anteisopentadecanoyl-1-acylglycerol-3-phosphate O-acyltransferase (ACOAAGPATAI15)
   1-anteisopentadecanoyl-sn-glycerol 3-phosphate (12-methyl-tetradecanoyl, anteiso-C15) + fa4coa,Anteiso-C15:0 CoA Anteisopentadecanoyl-CoA => CoA + H+ + 1,2-dianteisopentadecanoyl-sn-glycerol 3-phosphate (12-methyl-tetradecanoyl, anteiso-C15)  (cytosol)
   Genes: 457391.3.peg.2075 or 457391.3.peg.858

43. anteisopentadecanoyl-phosphatidate cytidylyltransferase (DASYNAI15)
   CTP + H+ + 1,2-dianteisopentadecanoyl-sn-glycerol 3-phosphate (12-methyl-tetradecanoyl, anteiso-C15) => CDP-1,2-dianteisopentadecanoylglycerol (12-methyl-tetradecanoyl, anteiso-C15) + Diphosphate  (cytosol)
   Genes: 457391.3.peg.3980

44. anteisopentadecanoyl-CDPdiacylglycerol-serine O-phosphatidyltransferase (PSSAAI15)
   CDP-1,2-dianteisopentadecanoylglycerol (12-methyl-tetradecanoyl, anteiso-C15) + L-serine => CMP + H+ + Phosphatidylserine (12-methyl-tetradecanoyl, anteiso-C15)  (cytosol)
   Genes: 457391.3.peg.3937

45. anteisopentadecanoyl-phosphatidylserine decarboxylase (PSDAI15)
   H+ + Phosphatidylserine (12-methyl-tetradecanoyl, anteiso-C15) => CO2 + Phosphatidylethanolamine (12-methyl-tetradecanoyl, anteiso-C15)  (cytosol)
   Genes: 457391.3.peg.3938

46. anteisoheptadecanoyl-1-acylglycerol-3-phosphate O-acyltransferase (ACOAAGPATAI17)
   1-anteisoheptadecanoyl-sn-glycerol 3-phosphate (14-methyl-hexadecanoyl, anteiso-C17) + fa12coa,Anteiso-C17:0 CoA Anteisoheptadecanoyl-CoA => CoA + 1,2-dianteisoheptadecanoyl-sn-glycerol 3-phosphate (14-methyl-hexadecanoyl, anteiso-C17)  (cytosol)
   Genes: 457391.3.peg.2075 or 457391.3.peg.858

47. anteisoheptadecanoyl-phosphatidate cytidylyltransferase (DASYNAI17)
   CTP + H+ + 1,2-dianteisoheptadecanoyl-sn-glycerol 3-phosphate (14-methyl-hexadecanoyl, anteiso-C17) => CDP-1,2-dianteisoheptadecanoylglycerol (14-methyl-hexadecanoyl, anteiso-C17) + Diphosphate  (cytosol)
   Genes: 457391.3.peg.3980

48. anteisoheptadecanoyl-CDPdiacylglycerol-serine O-phosphatidyltransferase (PSSAAI17)
   CDP-1,2-dianteisoheptadecanoylglycerol (14-methyl-hexadecanoyl, anteiso-C17) + L-serine => CMP + H+ + Phosphatidylserine (14-methyl-hexadecanoyl, anteiso-C17)  (cytosol)
   Genes: 457391.3.peg.3937

49. anteisoheptadecanoyl-phosphatidylserine decarboxylase (PSDAI17)
   H+ + Phosphatidylserine (14-methyl-hexadecanoyl, anteiso-C17) => CO2 + Phosphatidylethanolamine (14-methyl-hexadecanoyl, anteiso-C17)  (cytosol)
   Genes: 457391.3.peg.3938

50. CDP-diacylglycerol synthetase (n-C12:0) (DASYN120), EC 2.7.7.41
   CTP + H+ + 1,2-didodecanoyl-sn-glycerol 3-phosphate => CDP-1,2-didodecanoylglycerol + Diphosphate  (cytosol)
   Genes: 457391.3.peg.3980

51. Phosphatidylserine syntase (n-C12:0) (PSSA120), EC 2.7.8.8
   CDP-1,2-didodecanoylglycerol + L-serine => CMP + H+ + phosphatidylserine (didodecanoyl, n-C12:0)  (cytosol)
   Genes: 457391.3.peg.3937

52. Phosphatidylserine decarboxylase (n-C12:0) (PSD120), EC 4.1.1.65
   H+ + phosphatidylserine (didodecanoyl, n-C12:0) => CO2 + phosphatidylethanolamine (didodecanoyl, n-C12:0)  (cytosol)
   Genes: 457391.3.peg.3938

53. 1-tetradecanoyl-sn-glycerol 3-phosphate O-acyltransferase (n-C14:0) (AGPAT140), EC 2.3.1.51
   1-tetradecanoyl-sn-glycerol 3-phosphate + Myristoyl-ACP (n-C14:0ACP) => acyl carrier protein + 1,2-ditetradecanoyl-sn-glycerol 3-phosphate  (cytosol)
   Genes: 457391.3.peg.2075 or 457391.3.peg.858

54. 1-tetradec-7-enoyl-sn-glycerol 3-phosphate O-acyltransferase (n-C14:1) (AGPAT141), EC 2.3.1.51
   1-tetradec-7-enoyl-sn-glycerol 3-phosphate + cis-tetradec-7-enoyl-[acyl-carrier protein] (n-C14:1) => acyl carrier protein + 1,2-ditetradec-7-enoyl-sn-glycerol 3-phosphate  (cytosol)
   Genes: 457391.3.peg.2075 or 457391.3.peg.858

55. CDP-diacylglycerol synthetase (n-C14:1) (DASYN141), EC 2.7.7.41
   CTP + H+ + 1,2-ditetradec-7-enoyl-sn-glycerol 3-phosphate => CDP-1,2-ditetradec-7-enoylglycerol + Diphosphate  (cytosol)
   Genes: 457391.3.peg.3980

56. Phosphatidylserine syntase (n-C14:1) (PSSA141)
   CDP-1,2-ditetradec-7-enoylglycerol + L-serine => CMP + H+ + phosphatidylserine (ditetradec-7-enoyl, n-C14:1)  (cytosol)
   Genes: 457391.3.peg.3937

57. Phosphatidylserine decarboxylase (n-C14:1) (PSD141)
   H+ + phosphatidylserine (ditetradec-7-enoyl, n-C14:1) => CO2 + phosphatidylethanolamine (ditetradec-7-enoyl, n-C14:1)  (cytosol)
   Genes: 457391.3.peg.3938

58. 1-hexadecanoyl-sn-glycerol 3-phosphate O-acyltransferase (n-C16:0) (AGPAT160), EC 2.3.1.51
   1-hexadecanoyl-sn-glycerol 3-phosphate + Palmitoyl-ACP (n-C16:0ACP) => acyl carrier protein + 1,2-dihexadecanoyl-sn-glycerol 3-phosphate  (cytosol)
   Genes: 457391.3.peg.2075 or 457391.3.peg.858

59. 1-hexadec-7-enoyl-sn-glycerol 3-phosphate O-acyltransferase (n-C16:1) (AGPAT161), EC 2.3.1.51
   1-hexadec-9-enoyl-sn-glycerol 3-phosphate + cis-hexadec-9-enoyl-[acyl-carrier protein] (n-C16:1) => acyl carrier protein + 1,2-dihexadec-9-enoyl-sn-glycerol 3-phosphate  (cytosol)
   Genes: 457391.3.peg.2075 or 457391.3.peg.858

60. CDP-diacylglycerol synthetase (n-C16:1) (DASYN161), EC 2.7.7.41
   CTP + H+ + 1,2-dihexadec-9-enoyl-sn-glycerol 3-phosphate => CDP-1,2-dihexadec-9-enoylglycerol + Diphosphate  (cytosol)
   Genes: 457391.3.peg.3980

61. Phosphatidylserine syntase (n-C16:1) (PSSA161), EC 2.7.8.8
   CDP-1,2-dihexadec-9-enoylglycerol + L-serine => CMP + H+ + phosphatidylserine (dihexadec-9-enoyl, n-C16:1)  (cytosol)
   Genes: 457391.3.peg.3937

62. Phosphatidylserine decarboxylase (n-C16:1) (PSD161), EC 4.1.1.65
   H+ + phosphatidylserine (dihexadec-9-enoyl, n-C16:1) => CO2 + phosphatidylethanolamine (dihexadec-9enoyl, n-C16:1)  (cytosol)
   Genes: 457391.3.peg.3938

63. 1-octadecanoyl-sn-glycerol 3-phosphate O-acyltransferase (n-C18:0) (AGPAT180), EC 2.3.1.51
   1-octadecanoyl-sn-glycerol 3-phosphate + Octadecanoyl-ACP (n-C18:0ACP) => acyl carrier protein + 1,2-dioctadecanoyl-sn-glycerol 3-phosphate  (cytosol)
   Genes: 457391.3.peg.2075 or 457391.3.peg.858

64. 1-octadec-7-enoyl-sn-glycerol 3-phosphate O-acyltransferase (n-C18:1) (AGPAT181), EC 2.3.1.51
   1-octadec-11-enoyl-sn-glycerol 3-phosphate + cis-octadec-11-enoyl-[acyl-carrier protein] (n-C18:1) => acyl carrier protein + 1,2-dioctadec-11-enoyl-sn-glycerol 3-phosphate  (cytosol)
   Genes: 457391.3.peg.2075 or 457391.3.peg.858

65. CDP-diacylglycerol synthetase (n-C18:1) (DASYN181), EC 2.7.7.41
   CTP + H+ + 1,2-dioctadec-11-enoyl-sn-glycerol 3-phosphate => CDP-1,2-dioctadec-11-enoylglycerol + Diphosphate  (cytosol)
   Genes: 457391.3.peg.3980

66. Phosphatidylserine syntase (n-C18:1) (PSSA181), EC 2.7.8.8
   CDP-1,2-dioctadec-11-enoylglycerol + L-serine => CMP + H+ + phosphatidylserine (dioctadec-11-enoyl, n-C18:1)  (cytosol)
   Genes: 457391.3.peg.3937

67. Phosphatidylserine decarboxylase (n-C18:1) (PSD181), EC 4.1.1.65
   H+ + phosphatidylserine (dioctadec-11-enoyl, n-C18:1) => CO2 + phosphatidylethanolamine (dioctadec-11-enoyl, n-C18:1)  (cytosol)
   Genes: 457391.3.peg.3938

68. myristoyl-cardiolipin synthase (CLPNS140)
   2 Phosphatidylglycerol (ditetradecanoyl, n-C14:0) <=> cardiolipin (tetratetradecanoyl, n-C14:0) + Glycerol  (cytosol)
   Genes: 457391.3.peg.3406 or 457391.3.peg.3964

69. palmitoyl-cardiolipin synthase (CLPNS160)
   2 Phosphatidylglycerol (dihexadecanoyl, n-C16:0) <=> cardiolipin (tetrahexadecanoyl, n-C16:0) + Glycerol  (cytosol)
   Genes: 457391.3.peg.3406 or 457391.3.peg.3964

70. stearoyl-cardiolipin synthase (CLPNS180)
   2 Phosphatidylglycerol (dioctadecanoyl, n-C18:0) <=> cardiolipin (tetraoctadecanoyl, n-C18:0) + Glycerol  (cytosol)
   Genes: 457391.3.peg.3406 or 457391.3.peg.3964

71. anteisopentadecanoyl-cardiolipin synthase (CLPNSAI15)
   2 Phosphatidylglycerol (12-methyl-tetradecanoyl, anteiso-C15) <=> cardiolipin (12-methyl-tetradecanoyl, anteiso-C15) + Glycerol  (cytosol)
   Genes: 457391.3.peg.3406 or 457391.3.peg.3964

72. anteisoheptadecanoyl-cardiolipin synthase (CLPNSAI17)
   2 Phosphatidylglycerol (14-methyl-hexadecanoyl, anteiso-C17) <=> cardiolipin (14-methyl-hexadecanoyl, anteiso-C17) + Glycerol  (cytosol)
   Genes: 457391.3.peg.3406 or 457391.3.peg.3964

73. isotetradecanoyl-cardiolipin synthase (CLPNSI14)
   2 Phosphatidylglycerol (12-methyltridecanoyl, iso-C14) <=> cardiolipin (12-methyl-tridecanoyl, iso-C14) + Glycerol  (cytosol)
   Genes: 457391.3.peg.3406 or 457391.3.peg.3964

74. isopentadecanoyl-cardiolipin synthase (CLPNSI15)
   2 Phosphatidylglycerol (13-methyltetradecanoyl, iso-C15) <=> cardiolipin (13-methyl-tetradecanoyl, iso-C15) + Glycerol  (cytosol)
   Genes: 457391.3.peg.3406 or 457391.3.peg.3964

75. isohexadecanoyl-cardiolipin synthase (CLPNSI16)
   2 Phosphatidylglycerol (14-methylpentadecanoyl, iso-C16) <=> cardiolipin (14-methyl-pentadecanoyl, iso-C16) + Glycerol  (cytosol)
   Genes: 457391.3.peg.3406 or 457391.3.peg.3964

76. isoheptadecanoyl-cardiolipin synthase (CLPNSI17)
   2 Phosphatidylglycerol (15-methyl-hexadecanoyl, iso-C17) <=> cardiolipin (15-methyl-hexadecanoyl, iso-C17) + Glycerol  (cytosol)
   Genes: 457391.3.peg.3406 or 457391.3.peg.3964

77. diacylglycerol kinase (n-C12:0) (DAGK120)
   1,2-Diacyl-sn-glycerol (didodecanoyl, n-C12:0) + ATP => ADP + H+ + 1,2-didodecanoyl-sn-glycerol 3-phosphate  (cytosol)
   Genes: 457391.3.peg.250

78. diacylglycerol kinase (n-C14:0) (DAGK140)
   1,2-Diacyl-sn-glycerol (ditetradecanoyl, n-C14:0) + ATP => ADP + H+ + 1,2-ditetradecanoyl-sn-glycerol 3-phosphate  (cytosol)
   Genes: 457391.3.peg.250

79. diacylglycerol kinase (n-C14:1) (DAGK141)
   1,2-Diacyl-sn-glycerol (ditetradec-7-enoyl, n-C14:1) + ATP => ADP + H+ + 1,2-ditetradec-7-enoyl-sn-glycerol 3-phosphate  (cytosol)
   Genes: 457391.3.peg.250

80. diacylglycerol kinase (n-C16:0) (DAGK160), EC 2.7.1.107
   1,2-Diacyl-sn-glycerol (dihexadecanoyl, n-C16:0) + ATP => ADP + H+ + 1,2-dihexadecanoyl-sn-glycerol 3-phosphate  (cytosol)
   Genes: 457391.3.peg.250

81. diacylglycerol kinase (n-C16:1) (DAGK161)
   1,2-Diacyl-sn-glycerol (dihexadec-9-enoyl, n-C16:1) + ATP => ADP + H+ + 1,2-dihexadec-9-enoyl-sn-glycerol 3-phosphate  (cytosol)
   Genes: 457391.3.peg.250

82. diacylglycerol kinase (n-C18:0) (DAGK180)
   1,2-Diacyl-sn-glycerol (dioctadecanoyl, n-C18:0) + ATP => ADP + H+ + 1,2-dioctadecanoyl-sn-glycerol 3-phosphate  (cytosol)
   Genes: 457391.3.peg.250

83. diacylglycerol kinase (n-C18:1) (DAGK181)
   1,2-Diacyl-sn-glycerol (dioctadec-11-enoyl, n-C18:1) + ATP => ADP + H+ + 1,2-dioctadec-11-enoyl-sn-glycerol 3-phosphate  (cytosol)
   Genes: 457391.3.peg.250

84. Glycerophosphodiester Phosphodiesterase (Glycerophosphocholine) (GPDDA1), EC 3.1.4.2, 3.1.4.46
   sn-Glycero-3-phosphocholine + H2O => Choline + Glycerol 3-phosphate + H+  (cytosol)
   Genes: 457391.3.peg.1806 or (457391.3.peg.2245 and 457391.3.peg.2246) or 457391.3.peg.3883

85. Glycerol-3-Phosphate Dehydrogenase (NAD) (G3PD1), EC 1.1.1.8, 1.1.1.94
   Glycerol 3-phosphate + NAD+ <=> Dihydroxyacetone phosphate + H+ + NADH  (cytosol)
   Genes: 457391.3.peg.1682

86. Alkaline Phosphatase (ALKP), EC 3.1.3, 3.1.3.1, 3.1.3.2
   Dihydroxyacetone phosphate + H2O => glycerone + phosphate  (cytosol)
   Genes: 457391.3.peg.4438 or 457391.3.peg.503

87. glycerol-3-phosphate dehydrogenase (NADP) (G3PD2), EC 1.1.1.94
   Glycerol 3-phosphate + NADP+ <=> Dihydroxyacetone phosphate + H+ + NADPH  (cytosol)
   Genes: 457391.3.peg.1682

88. Glycerophosphodiester phosphodiesterase (Glycerophosphoethanolamine) (GPDDA2), EC 3.1.4.2, 3.1.4.46
   sn-Glycero-3-phosphoethanolamine + H2O => Ethanolamine + Glycerol 3-phosphate + H+  (cytosol)
   Genes: 457391.3.peg.1806 or (457391.3.peg.2245 and 457391.3.peg.2246) or 457391.3.peg.3883

89. Glycerophosphodiester phosphodiesterase (Glycerophosphoglycerol) (GPDDA4), EC 3.1.4.46
   Glycerophosphoglycerol + H2O => Glycerol 3-phosphate + Glycerol + H+  (cytosol)
   Genes: 457391.3.peg.1806 or (457391.3.peg.2245 and 457391.3.peg.2246) or 457391.3.peg.3883

90. anteisoheptadecanoyl-Diacylglycerol kinase (IAHDGK)
   1,2-Dianteisoheptadecanoyl-sn-glycerol + ATP => ADP + H+ + 1,2-dianteisoheptadecanoyl-sn-glycerol 3-phosphate (14-methyl-hexadecanoyl, anteiso-C17)  (cytosol)
   Genes: 457391.3.peg.250

91. anteisopentadecanoyl-Diacylglycerol kinase (IAPDGK)
   1,2-Dianteisopentadecanoyl-sn-glycerol + ATP => ADP + H+ + 1,2-dianteisopentadecanoyl-sn-glycerol 3-phosphate (12-methyl-tetradecanoyl, anteiso-C15)  (cytosol)
   Genes: 457391.3.peg.250

92. isoheptadecanoyl-Diacylglycerol kinase (IHDGK)
   1,2-Diisoheptadecanoyl-sn-glycerol + ATP => ADP + H+ + 1,2-diisoheptadecanoyl-sn-glycerol 3-phosphate (15-methyl-hexadecanoyl, iso-C17)  (cytosol)
   Genes: 457391.3.peg.250

93. isohexadecanoyl-Diacylglycerol kinase (IHXDGK)
   1,2-Diisohexadecanoyl-sn-glycerol + ATP => ADP + H+ + 1,2-diisohexadecanoyl-sn-glycerol 3-phosphate (14-methyl-pentadecanoyl, iso-C16)  (cytosol)
   Genes: 457391.3.peg.250

94. isopentadecanoyl-Diacylglycerol kinase (IPDGK)
   1,2-Diisopentadecanoyl-sn-glycerol + ATP => ADP + H+ + 1,2-diisopentadecanoyl-sn-glycerol 3-phosphate (13-methyl-tetradecanoyl, iso-C15)  (cytosol)
   Genes: 457391.3.peg.250

95. isotetradecanoyl-Diacylglycerol kinase (ITDGK)
   1,2-Diisotetradecanoyl-sn-glycerol + ATP => ADP + H+ + 1,2-diisotetradecanoyl-sn-glycerol 3-phosphate (12-methyl-tridecanoyl, iso-C14)  (cytosol)
   Genes: 457391.3.peg.250